Tyrosine metabolism in Escherichia coli P0302293 10
Subsystem of AGORA2 Escherichia coli P0302293 10, a genome-scale metabolic model of Escherichia coli P0302293 10, version 2.01. It holds 16 reactions and 16 genes.

- 3-Hydroxyphenylacetate + proton + Nicotinamide adenine dinucleotide - reduced + O2 -> (3,4-dihydroxyphenyl)acetate + Water + Nicotinamide adenine dinucleotide in the cytosol. 3-Hydroxyphenylacetate,NADH:oxygen oxidoreductase (3-hydroxylating) (EC 1.14.13.3), encoded by ECP030229310_RS25950. MetaNetX MNXR15304.
- (3,4-dihydroxyphenyl)acetate + O2 -> 5-Carboxymethyl-2-hydroxymuconate semialdehyde + proton in the cytosol. 3,4-dihydroxyphenylacetate 2,3-dioxygenase (EC 1.13.11.15), encoded by ECP030229310_RS25980. MetaNetX MNXR56777.
- 5-Carboxymethyl-2-hydroxymuconate semialdehyde + Water + Nicotinamide adenine dinucleotide -> 5-Carboxymethyl-2-hydroxymuconate + 2 proton + Nicotinamide adenine dinucleotide - reduced in the cytosol. 4 carboxy 2 hydroxymuconate 6 semialdehyde dehydrogenase (EC 1.1.1.312), encoded by ECP030229310_RS25985. MetaNetX MNXR56603.
- 5-Carboxymethyl-2-hydroxymuconate <-> 5-Carboxy-2-oxohept-3-enedioate in the cytosol. 5 carboxymethyl 2 hydroxymuconate delta isomerase (EC 5.3.3.10), encoded by ECP030229310_RS25975. MetaNetX MNXR81415.
- 5-Carboxy-2-oxohept-3-enedioate + proton -> 2-Hydroxyhepta-2-4-dienedioate + Carbon dioxide in the cytosol. 5 carboxy 2 oxohept 3 enedioate decarboxylation (EC 4.1.1.68), encoded by ECP030229310_RS25990. MetaNetX MNXR85217.
- 2-Hydroxyhepta-2-4-dienedioate <-> 2-Oxohept-3-ene-1,7-dioate in the cytosol. 2-hydroxyhepta-2,4-diene-1,7-dioate isomerase (EC 4.1.1.68), encoded by ECP030229310_RS25990. MetaNetX MNXR85184.
- 2-Oxohept-3-ene-1,7-dioate + Water -> 2,4-Dihydroxyhept-2-enedioate in the cytosol. 2-oxo-hept-3-ene-1,7-dioate hydratase (EC 4.2.1.-), encoded by ECP030229310_RS25970. MetaNetX MNXR83522.
- 2,4-Dihydroxyhept-2-enedioate -> Pyruvate + Succinic semialdehyde in the cytosol. 2,4-dihydroxyhept-2-ene-1,7-dioic acid aldolase (EC 4.1.2.52), encoded by ECP030229310_RS25965. MetaNetX MNXR59271.
- 4-hydroxyphenylacetate + proton + Nicotinamide adenine dinucleotide - reduced + O2 -> (3,4-dihydroxyphenyl)acetate + Water + Nicotinamide adenine dinucleotide in the cytosol. 4-hydroxyphenylacetate,nadh[c]:oxygen oxidoreductase (3-hydroxylating) (EC 1.14.13.3), encoded by ECP030229310_RS25950. MetaNetX MNXR72011.
- L-Arogenate + Nicotinamide adenine dinucleotide <-> Carbon dioxide + Nicotinamide adenine dinucleotide - reduced + L-tyrosine in the cytosol. Arogenate dehydrogenase (NAD+) (EC 1.3.1.43), encoded by 1116079.3.3163_10_23.peg. MetaNetX MNXR7251.
- S-Adenosyl-L-methionine + Nicotinamide adenine dinucleotide phosphate - reduced + L-tyrosine <-> 5-Deoxyadenosine + proton + Iminoglycine + L-methionine + Nicotinamide adenine dinucleotide phosphate + p-Cresol in the cytosol. 2-iminoacetate synthase, encoded by 1116079.3.4535.peg.
- 2-Oxoglutarate + L-tyrosine <-> 3-(4-hydroxyphenyl)pyruvate + L-glutamate in the cytosol. Tyrosine Transaminase (EC 2.6.1.1, 2.6.1.5, 2.6.1.57, 2.6.1.9), encoded by 1116079.3.1428_21.peg or 1116079.3.2615_20.peg or 1116079.3.4602_16.peg or 1116079.3.4922_21.peg. KEGG R00734; MetaNetX MNXR105000.
- 3-(4-hydroxyphenyl)pyruvate + O2 -> Carbon dioxide + homogentisate in the cytosol. 4-Hydroxyphenylpyruvate:Oxygen Oxidoreductase (EC 1.13.11.27), encoded by ECP030229310_RS25010. Rhea 16192; KEGG R02521; MetaNetX MNXR94843.
- Nicotinamide adenine dinucleotide + Prephenate -> 3-(4-hydroxyphenyl)pyruvate + Carbon dioxide + Nicotinamide adenine dinucleotide - reduced in the cytosol. prephenate dehydrogenase (EC 1.3.1.12), encoded by 1116079.3.3163_10_23.peg. MetaNetX MNXR4402.
- Nicotinamide adenine dinucleotide phosphate + Prephenate -> 3-(4-hydroxyphenyl)pyruvate + Carbon dioxide + Nicotinamide adenine dinucleotide phosphate - reduced in the cytosol. PrephenateNADP+ oxidoreductase(decarboxylating) (EC 1.3.1.13), encoded by ECP030229310_RS16720. MetaNetX MNXR4403.
- Water + O2 + Tyramine -> (4-hydroxyphenyl)acetaldehyde + Hydrogen peroxide + Ammonium in the cytosol. Tyramine:Oxygen Oxidoreductase (Deaminating) (Flavin-Containing) (Cytosol) (EC 1.4.3.21, 1.4.3.4, 1.4.9.2, 1.4.99.4), encoded by ECP030229310_RS10640. KEGG R02382; MetaNetX MNXR104996.